Sphingomonas_sp._SKA58_SEED_model (yw595/SEED): Riboflavin metabolism
Organism: Sphingomonas sp. SKA58
9 reactions and 9 genes.
The model file names no subsystems; reactions are grouped by the subsystem or pathway that their identifiers have in BiGG, VMH, KEGG or MetaCyc, so a group may be only a fragment of its pathway.

1. GTP 7,8-8,9-dihydrolase (pyrophosphate-forming) (rxn00300), EC 3.5.4.25
   3 H2O + GTP => PPi + Formate + H+ + 2,5-Diamino-6-(5'-phosphoribosylamino)-4-pyrimidineone  (cytosol)
   Genes: (peg.2168) or (peg.1886) or (peg.343) or (peg.60)

2. 2,5-Diamino-6-hydroxy-4-(5-phosphoribosylamino)-pyrimidine (rxn02475), EC 3.5.4.26
   H2O + H+ + 2,5-Diamino-6-(5'-phosphoribosylamino)-4-pyrimidineone => NH3 + 5-Amino-6--5-phosphoribosylaminouracil  (cytosol)
   Genes: peg.62

3. 5-amino-6-(5-phosphoribitylamino)uracil:NADP+ 1'-oxidoreductase (rxn02474), EC 1.1.1.193
   NADP + 5-Amino-6--5-phosphoribitylaminouracil <=> NADPH + H+ + 5-Amino-6--5-phosphoribosylaminouracil  (cytosol)
   Genes: peg.62

4. 3,4-Dihydroxy-2-butanone 4-phosphate synthase (rxn05040), EC 4.1.99.12
   D-Ribulose5-phosphate => Formate + H+ + 3-4-dihydroxy-2-butanone4-phosphate  (cytosol)
   Genes: (peg.2168) or (peg.1886) or (peg.343) or (peg.60)

5. 6,7-Dimethyl-8-(1-D-ribityl)lumazine:6,7-dimethyl-8-(1-D-ribityl) (rxn03080), EC 2.5.1.78
   4--1-D-Ribitylamino-5-aminouracil + 3-4-dihydroxy-2-butanone4-phosphate <=> 2 H2O + Phosphate + H+ + 6-7-Dimethyl-8--1-D-ribityllumazine  (cytosol)
   Genes: peg.59

6. 6,7-Dimethyl-8-(1-D-ribityl)lumazine:6,7-dimethyl-8-(1-D-ribityl) (rxn00048), EC 2.5.1.9
   2 6-7-Dimethyl-8--1-D-ribityllumazine => Riboflavin + 4--1-D-Ribitylamino-5-aminouracil  (cytosol)
   Genes: peg.61

7. ATP:riboflavin 5'-phosphotransferase (rxn00392), EC 2.7.1.26
   ATP + Riboflavin <=> ADP + FMN  (cytosol)
   Genes: peg.91

8. ATP:FMN adenylyltransferase (rxn00122), EC 2.7.7.2
   ATP + FMN => PPi + FAD  (cytosol)
   Genes: peg.91

9. pyrimidine phosphatase (rxn05039), EC 3.1.3.-
   H2O + 5-Amino-6--5-phosphoribitylaminouracil => Phosphate + H+ + 4--1-D-Ribitylamino-5-aminouracil  (cytosol)
   Genes: AUTOCOMPLETION

Genes: peg.91, peg.61, peg.2168, peg.1886, peg.343, peg.60, peg.59, peg.62, AUTOCOMPLETION